Terpenoid backbone biosynthesis - Amycolatopsis sp. CA-230715
KEGG pathway amyz00900
Organism: Amycolatopsis sp. CA-230715 (Prokaryotes > Bacteria > Actinomycetota > Amycolatopsis)
The steps and any description are KEGG's general ones. This genome's genes are matched to them by orthology.
Only part of this genome's gene assignments is listed here.
Class: Metabolism > Metabolism of terpenoids and polyketides

Terpenoids, also known as isoprenoids, are a large class of natural products consisting of isoprene (C5) units. There are two biosynthetic pathways, the mevalonate pathway and the non-mevalonate pathway or the MEP/DOXP pathway, for the terpenoid building blocks: isopentenyl diphosphate (IPP) and dimethylallyl diphosphate (DMAPP). The action of prenyltransferases then generates higher-order building blocks: geranyl diphosphate (GPP), farsenyl diphosphate (FPP), and geranylgeranyl diphosphate (GGPP), which are the precursors of monoterpenoids (C10), sesquiterpenoids (C15), and diterpenoids (C20), respectively. Condensation of these building blocks gives rise to the precursors of sterols (C30) and carotenoids (C40). The MEP/DOXP pathway is absent in higher animals and fungi, but in green plants the MEP/DOXP and mevalonate pathways co-exist in separate cellular compartments. The MEP/DOXP pathway, operating in the plastids, is responsible for the formation of essential oil monoterpenes and linalyl acetate, some sesquiterpenes, diterpenes, and carotenoids and phytol. The mevalonate pathway, operating in the cytosol, gives rise to triterpenes, sterols, and most sesquiterpenes.

C5 isoprenoid biosynthesis, non-mevalonate pathway (module M00096, complete in this genome)
(1) D-Glyceraldehyde 3-phosphate + Pyruvate <=> 1-Deoxy-D-xylulose 5-phosphate. Pyruvate + D-Glyceraldehyde 3-phosphate <=> 1-Deoxy-D-xylulose 5-phosphate + CO2 (R05636, EC 2.2.1.7). Catalysed by 1-deoxy-D-xylulose-5-phosphate synthase: dxs (HUW46_00651).
(2) 1-Deoxy-D-xylulose 5-phosphate => 2-C-Methyl-D-erythritol 4-phosphate. 2-C-Methyl-D-erythritol 4-phosphate + NADP+ <=> 1-Deoxy-D-xylulose 5-phosphate + NADPH + H+ (R05688, EC 1.1.1.267). Catalysed by 1-deoxy-D-xylulose-5-phosphate reductoisomerase: dxr (HUW46_06474).
(3) 2-C-Methyl-D-erythritol 4-phosphate => 4-(Cytidine 5'-diphospho)-2-C-methyl-D-erythritol. 2-C-Methyl-D-erythritol 4-phosphate + CTP <=> 4-(Cytidine 5'-diphospho)-2-C-methyl-D-erythritol + Diphosphate (R05633, EC 2.7.7.60). Catalysed by 2-C-methyl-D-erythritol 4-phosphate cytidylyltransferase: ispD_1 (HUW46_01577), ispD_2 (HUW46_04932).
(4) 4-(Cytidine 5'-diphospho)-2-C-methyl-D-erythritol => 2-Phospho-4-(cytidine 5'-diphospho)-2-C-methyl-D-erythritol. 4-(Cytidine 5'-diphospho)-2-C-methyl-D-erythritol + ATP <=> 2-Phospho-4-(cytidine 5'-diphospho)-2-C-methyl-D-erythritol + ADP (R05634, EC 2.7.1.148). Catalysed by 4-diphosphocytidyl-2-C-methyl-D-erythritol kinase: ispE (HUW46_05397).
(5) 2-Phospho-4-(cytidine 5'-diphospho)-2-C-methyl-D-erythritol => 2-C-Methyl-D-erythritol 2,4-cyclodiphosphate. 2-Phospho-4-(cytidine 5'-diphospho)-2-C-methyl-D-erythritol <=> 2-C-Methyl-D-erythritol 2,4-cyclodiphosphate + CMP (R05637, EC 4.6.1.12). Catalysed by 2-C-methyl-D-erythritol 2,4-cyclodiphosphate synthase: ispF (HUW46_04931).
(6) 2-C-Methyl-D-erythritol 2,4-cyclodiphosphate => 1-Hydroxy-2-methyl-2-butenyl 4-diphosphate. 2-C-Methyl-D-erythritol 2,4-cyclodiphosphate + 2 Reduced ferredoxin <=> 1-Hydroxy-2-methyl-2-butenyl 4-diphosphate + H2O + 2 Oxidized ferredoxin (R08689, EC 1.17.7.1). Catalysed by (E)-4-hydroxy-3-methylbut-2-enyl-diphosphate synthase: ispG (HUW46_06476). Alternatively: 1-Hydroxy-2-methyl-2-butenyl 4-diphosphate + H2O + Oxidized flavodoxin <=> 2-C-Methyl-D-erythritol 2,4-cyclodiphosphate + Reduced flavodoxin (R10859, EC 1.17.7.3). Catalysed by (E)-4-hydroxy-3-methylbut-2-enyl-diphosphate synthase: ispG.
(7) 1-Hydroxy-2-methyl-2-butenyl 4-diphosphate => Isopentenyl diphosphate. 1-Hydroxy-2-methyl-2-butenyl 4-diphosphate + 2 Reduced ferredoxin + 2 H+ <=> Isopentenyl diphosphate + 2 Oxidized ferredoxin + H2O (R05884, EC 1.17.7.4). Catalysed by 4-hydroxy-3-methylbut-2-en-1-yl diphosphate reductase: ispH2 (HUW46_05605).
(8) Isopentenyl diphosphate <=> Dimethylallyl diphosphate (R01123, EC 5.3.3.2). Catalysed by isopentenyl-diphosphate Delta-isomerase: idi (HUW46_08025).

Further reactions
Acetyl-CoA <=> Acetoacetyl-CoA. 2 Acetyl-CoA <=> CoA + Acetoacetyl-CoA (R00238, EC 2.3.1.9). Catalysed by acetyl-CoA C-acetyltransferase: HUW46_00298, fadI (HUW46_04028), fadA_10 (HUW46_05539), fadA_11 (HUW46_05789), HUW46_06161, fadA5_3 (HUW46_08289).
trans-Anhydromevalonate 5-phosphate => Isopentenyl phosphate. trans-Anhydromevalonate 5-phosphate <=> Isopentenyl phosphate + CO2 (R12895, EC 4.1.1.126). Catalysed by flavin prenyltransferase: ecdB (HUW46_07497).
1-Hydroxy-2-methyl-2-butenyl 4-diphosphate => Dimethylallyl diphosphate. Dimethylallyl diphosphate + 2 Oxidized ferredoxin + H2O <=> 1-Hydroxy-2-methyl-2-butenyl 4-diphosphate + 2 Reduced ferredoxin + 2 H+ (R08210, EC 1.17.7.4). Catalysed by 4-hydroxy-3-methylbut-2-en-1-yl diphosphate reductase: ispH2.

Modules complete in this genome
C5 isoprenoid biosynthesis, non-mevalonate pathway (M00096)
